Biosynthesis of secondary metabolites - Marinitoga piezophila (part 1 of 2)
KEGG pathway mpz01110
Organism: Marinitoga piezophila (Prokaryotes > Bacteria > Thermotogota > Marinitoga)
Derived from the reference map by orthology, which does not show that the pathway is active here.
Class: Pathway map

Riboflavin biosynthesis, plants and bacteria, GTP => riboflavin/FMN/FAD (module M00125, partly present):
1) GTP <=> 2,5-Diamino-6-(5-phospho-D-ribosylamino)pyrimidin-4(3H)-one. GTP + 4 H2O <=> Formate + 2,5-Diamino-6-(5-phospho-D-ribosylamino)pyrimidin-4(3H)-one + 2 Orthophosphate (R00425, EC 3.5.4.25). Catalysed by 3,4-dihydroxy 2-butanone 4-phosphate synthase / GTP cyclohydrolase II: Marpi_0932.
2) 2,5-Diamino-6-(5-phospho-D-ribosylamino)pyrimidin-4(3H)-one <=> 5-Amino-6-(5'-phosphoribosylamino)uracil. 2,5-Diamino-6-(5-phospho-D-ribosylamino)pyrimidin-4(3H)-one + H2O <=> 5-Amino-6-(5'-phosphoribosylamino)uracil + Ammonia (R03459, EC 3.5.4.26). Catalysed by diaminohydroxyphosphoribosylaminopyrimidine deaminase / 5-amino-6-(5-phosphoribosylamino)uracil reductase: Marpi_0934.
3) 5-Amino-6-(5'-phosphoribosylamino)uracil <=> 5-Amino-6-(5'-phospho-D-ribitylamino)uracil. 5-Amino-6-(5'-phospho-D-ribitylamino)uracil + NADP+ <=> 5-Amino-6-(5'-phosphoribosylamino)uracil + NADPH + H+ (R03458, EC 1.1.1.193). Catalysed by diaminohydroxyphosphoribosylaminopyrimidine deaminase / 5-amino-6-(5-phosphoribosylamino)uracil reductase: Marpi_0934.
4) 5-Amino-6-(5'-phospho-D-ribitylamino)uracil <=> 5-Amino-6-(1-D-ribitylamino)uracil. Reaction R07280. No gene is listed for this step.
5) New starting compound: D-Ribulose 5-phosphate <=> L-3,4-Dihydroxybutan-2-one 4-phosphate. D-Ribulose 5-phosphate <=> L-3,4-Dihydroxybutan-2-one 4-phosphate + Formate (R07281, EC 4.1.99.12). Catalysed by 3,4-dihydroxy 2-butanone 4-phosphate synthase / GTP cyclohydrolase II: Marpi_0932.
6) 5-Amino-6-(1-D-ribitylamino)uracil + L-3,4-Dihydroxybutan-2-one 4-phosphate <=> 6,7-Dimethyl-8-(D-ribityl)lumazine. 5-Amino-6-(1-D-ribitylamino)uracil + L-3,4-Dihydroxybutan-2-one 4-phosphate <=> 6,7-Dimethyl-8-(D-ribityl)lumazine + 2 H2O + Orthophosphate (R04457, EC 2.5.1.78). Catalysed by 6,7-dimethyl-8-ribityllumazine synthase: Marpi_0933.
7) 6,7-Dimethyl-8-(D-ribityl)lumazine <=> Riboflavin. 2 6,7-Dimethyl-8-(D-ribityl)lumazine <=> Riboflavin + 5-Amino-6-(1-D-ribitylamino)uracil (R00066, EC 2.5.1.9). Catalysed by riboflavin synthase: Marpi_0935.
8) Riboflavin <=> FMN. ATP + Riboflavin <=> ADP + FMN (R00549, EC 2.7.1.26). Catalysed by riboflavin kinase / FMN adenylyltransferase: Marpi_1584.
9) FMN <=> FAD. ATP + FMN <=> Diphosphate + FAD (R00161, EC 2.7.7.2). Catalysed by riboflavin kinase / FMN adenylyltransferase: Marpi_1584.

C5 isoprenoid biosynthesis, non-mevalonate pathway (module M00096, partly present):
1) D-Glyceraldehyde 3-phosphate + Pyruvate <=> 1-Deoxy-D-xylulose 5-phosphate. Pyruvate + D-Glyceraldehyde 3-phosphate <=> 1-Deoxy-D-xylulose 5-phosphate + CO2 (R05636, EC 2.2.1.7). Catalysed by 1-deoxy-D-xylulose-5-phosphate synthase: Marpi_0237.
2) 1-Deoxy-D-xylulose 5-phosphate <=> 2-C-Methyl-D-erythritol 4-phosphate. 2-C-Methyl-D-erythritol 4-phosphate + NADP+ <=> 1-Deoxy-D-xylulose 5-phosphate + NADPH + H+ (R05688, EC 1.1.1.267). Catalysed by 1-deoxy-D-xylulose-5-phosphate reductoisomerase: Marpi_0598.
3) 2-C-Methyl-D-erythritol 4-phosphate <=> 4-(Cytidine 5'-diphospho)-2-C-methyl-D-erythritol. Reaction R05633. No gene is listed for this step.
4) 4-(Cytidine 5'-diphospho)-2-C-methyl-D-erythritol <=> 2-Phospho-4-(cytidine 5'-diphospho)-2-C-methyl-D-erythritol. 4-(Cytidine 5'-diphospho)-2-C-methyl-D-erythritol + ATP <=> 2-Phospho-4-(cytidine 5'-diphospho)-2-C-methyl-D-erythritol + ADP (R05634, EC 2.7.1.148). Catalysed by 4-diphosphocytidyl-2-C-methyl-D-erythritol kinase: Marpi_1548.
5) 2-Phospho-4-(cytidine 5'-diphospho)-2-C-methyl-D-erythritol <=> 2-C-Methyl-D-erythritol 2,4-cyclodiphosphate. 2-Phospho-4-(cytidine 5'-diphospho)-2-C-methyl-D-erythritol <=> 2-C-Methyl-D-erythritol 2,4-cyclodiphosphate + CMP (R05637, EC 4.6.1.12). Catalysed by 2-C-methyl-D-erythritol 2,4-cyclodiphosphate synthase: Marpi_0006.
6) 2-C-Methyl-D-erythritol 2,4-cyclodiphosphate <=> 1-Hydroxy-2-methyl-2-butenyl 4-diphosphate. 2-C-Methyl-D-erythritol 2,4-cyclodiphosphate + 2 Reduced ferredoxin <=> 1-Hydroxy-2-methyl-2-butenyl 4-diphosphate + H2O + 2 Oxidized ferredoxin (R08689, EC 1.17.7.1). Catalysed by (E)-4-hydroxy-3-methylbut-2-enyl-diphosphate synthase: Marpi_0954. Alternatively: 1-Hydroxy-2-methyl-2-butenyl 4-diphosphate + H2O + Oxidized flavodoxin <=> 2-C-Methyl-D-erythritol 2,4-cyclodiphosphate + Reduced flavodoxin (R10859, EC 1.17.7.3). Catalysed by (E)-4-hydroxy-3-methylbut-2-enyl-diphosphate synthase: Marpi_0954.
7) 1-Hydroxy-2-methyl-2-butenyl 4-diphosphate <=> Isopentenyl diphosphate. 1-Hydroxy-2-methyl-2-butenyl 4-diphosphate + 2 Reduced ferredoxin + 2 H+ <=> Isopentenyl diphosphate + 2 Oxidized ferredoxin + H2O (R05884, EC 1.17.7.4). Catalysed by 4-hydroxy-3-methylbut-2-en-1-yl diphosphate reductase: Marpi_0666.
8) Isopentenyl diphosphate <=> Dimethylallyl diphosphate. Reaction R01123. No gene is listed for this step.

Lysine biosynthesis, DAP aminotransferase pathway, aspartate => lysine (module M00527, partly present):
1) L-Aspartate <=> 4-Phospho-L-aspartate. ATP + L-Aspartate <=> ADP + 4-Phospho-L-aspartate (R00480, EC 2.7.2.4). Catalysed by aspartate kinase: Marpi_0580.
2) 4-Phospho-L-aspartate <=> L-Aspartate 4-semialdehyde. L-Aspartate 4-semialdehyde + Orthophosphate + NADP+ <=> 4-Phospho-L-aspartate + NADPH + H+ (R02291, EC 1.2.1.11). Catalysed by aspartate-semialdehyde dehydrogenase: Marpi_0585.
3) L-Aspartate 4-semialdehyde <=> (2S,4S)-4-Hydroxy-2,3,4,5-tetrahydrodipicolinate. L-Aspartate 4-semialdehyde + Pyruvate <=> (2S,4S)-4-Hydroxy-2,3,4,5-tetrahydrodipicolinate + H2O (R10147, EC 4.3.3.7). Catalysed by 4-hydroxy-tetrahydrodipicolinate synthase: Marpi_0583.
4) (2S,4S)-4-Hydroxy-2,3,4,5-tetrahydrodipicolinate <=> 2,3,4,5-Tetrahydrodipicolinate. 2,3,4,5-Tetrahydrodipicolinate + NAD+ + H2O <=> (2S,4S)-4-Hydroxy-2,3,4,5-tetrahydrodipicolinate + NADH + H+ (R04198, EC 1.17.1.8). Catalysed by 4-hydroxy-tetrahydrodipicolinate reductase: Marpi_0582. Alternatively: 2,3,4,5-Tetrahydrodipicolinate + NADP+ + H2O <=> (2S,4S)-4-Hydroxy-2,3,4,5-tetrahydrodipicolinate + NADPH + H+ (R04199, EC 1.17.1.8). Catalysed by 4-hydroxy-tetrahydrodipicolinate reductase: Marpi_0582.
5) 2,3,4,5-Tetrahydrodipicolinate <=> LL-2,6-Diaminoheptanedioate. Reaction R07613. No gene is listed for this step.
6) LL-2,6-Diaminoheptanedioate <=> meso-2,6-Diaminoheptanedioate. Reaction R02735. No gene is listed for this step.
7) meso-2,6-Diaminoheptanedioate <=> L-Lysine. meso-2,6-Diaminoheptanedioate <=> L-Lysine + CO2 (R00451, EC 4.1.1.20). Catalysed by diaminopimelate decarboxylase: Marpi_0584, Marpi_1963.

Shikimate pathway, phosphoenolpyruvate + erythrose-4P => chorismate (module M00022, partly present):
1) Phosphoenolpyruvate + D-Erythrose 4-phosphate <=> 2-Dehydro-3-deoxy-D-arabino-heptonate 7-phosphate. Phosphoenolpyruvate + D-Erythrose 4-phosphate + H2O <=> 2-Dehydro-3-deoxy-D-arabino-heptonate 7-phosphate + Orthophosphate (R01826, EC 2.5.1.54). Catalysed by 3-deoxy-7-phosphoheptulonate synthase: Marpi_0051.
2) 2-Dehydro-3-deoxy-D-arabino-heptonate 7-phosphate <=> 3-Dehydroquinate. 2-Dehydro-3-deoxy-D-arabino-heptonate 7-phosphate <=> 3-Dehydroquinate + Orthophosphate (R03083, EC 4.2.3.4). Catalysed by 3-dehydroquinate synthase: Marpi_1947; shikimate kinase / 3-dehydroquinate synthase: Marpi_1503.
3) 3-Dehydroquinate <=> 3-Dehydroshikimate. 3-Dehydroquinate <=> 3-Dehydroshikimate + H2O (R03084, EC 4.2.1.10). Catalysed by 3-dehydroquinate dehydratase II: Marpi_1838.
4) 3-Dehydroshikimate <=> Shikimate. Reaction R02413. No gene is listed for this step.
5) Shikimate <=> Shikimate 3-phosphate. ATP + Shikimate <=> ADP + Shikimate 3-phosphate (R02412, EC 2.7.1.71). Catalysed by shikimate kinase / 3-dehydroquinate synthase: Marpi_1503.
6) Shikimate 3-phosphate <=> 5-O-(1-Carboxyvinyl)-3-phosphoshikimate. Phosphoenolpyruvate + Shikimate 3-phosphate <=> Orthophosphate + 5-O-(1-Carboxyvinyl)-3-phosphoshikimate (R03460, EC 2.5.1.19). Catalysed by 3-phosphoshikimate 1-carboxyvinyltransferase: Marpi_0052.
7) 5-O-(1-Carboxyvinyl)-3-phosphoshikimate <=> Chorismate. 5-O-(1-Carboxyvinyl)-3-phosphoshikimate <=> Chorismate + Orthophosphate (R01714, EC 4.2.3.5). Catalysed by chorismate synthase: Marpi_1504.

Pantothenate biosynthesis, valine/L-aspartate => pantothenate (module M00119, partly present):
1) L-Valine <=> 3-Methyl-2-oxobutanoic acid. L-Valine + 2-Oxoglutarate <=> 3-Methyl-2-oxobutanoic acid + L-Glutamate (R01214, EC 2.6.1.42). Catalysed by branched-chain amino acid aminotransferase: Marpi_0263.
2) 3-Methyl-2-oxobutanoic acid <=> 2-Dehydropantoate. 5,10-Methylenetetrahydrofolate + 3-Methyl-2-oxobutanoic acid + H2O <=> Tetrahydrofolate + 2-Dehydropantoate (R01226, EC 2.1.2.11). Catalysed by 3-methyl-2-oxobutanoate hydroxymethyltransferase: Marpi_1078.
3) 2-Dehydropantoate <=> (R)-Pantoate. Reaction R02472. No gene is listed for this step.
4) New starting compound: L-Aspartate <=> beta-Alanine. L-Aspartate <=> beta-Alanine + CO2 (R00489, EC 4.1.1.11). Catalysed by aspartate 1-decarboxylase: Marpi_0742.
5) (R)-Pantoate + beta-Alanine <=> Pantothenate. ATP + (R)-Pantoate + beta-Alanine <=> AMP + Diphosphate + Pantothenate (R02473, EC 6.3.2.1). Catalysed by pantoate--beta-alanine ligase: Marpi_1491.

Trehalose biosynthesis, D-glucose-1P => trehalose (module M00565, partly present):
1) D-Glucose 1-phosphate <=> ADP-glucose. ATP + D-Glucose 1-phosphate <=> Diphosphate + ADP-glucose (R00948, EC 2.7.7.27). Catalysed by glucose-1-phosphate adenylyltransferase: Marpi_0507, Marpi_0508.
2) ADP-glucose <=> Amylose. ADP-glucose + Amylose <=> ADP + Amylose (R02421, EC 2.4.1.21). Catalysed by starch synthase: Marpi_1479.
3) Amylose <=> Starch (R02110, EC 2.4.1.18). Catalysed by 1,4-alpha-glucan branching enzyme: Marpi_0674; 1,4-alpha-glucan branching enzyme: Marpi_1563.
4) Starch <=> Maltodextrin. Starch + n H2O <=> (n+1) Maltodextrin (R11261, EC 3.2.1.68). Catalysed by isoamylase: Marpi_0713.
5) Maltodextrin <=> 1-alpha-D-[(1->4)-alpha-D-Glucosyl](n-1)-alpha-D-glucopyranoside. Reaction R01824. No gene is listed for this step.
6) 1-alpha-D-[(1->4)-alpha-D-Glucosyl](n-1)-alpha-D-glucopyranoside <=> alpha,alpha-Trehalose. Reaction R11256. No gene is listed for this step.

C10-C20 isoprenoid biosynthesis, bacteria (module M00364, partly present):
1) Dimethylallyl diphosphate + Isopentenyl diphosphate <=> Geranyl diphosphate. Dimethylallyl diphosphate + Isopentenyl diphosphate <=> Diphosphate + Geranyl diphosphate (R01658, EC 2.5.1.1). Catalysed by geranylgeranyl diphosphate synthase, type II: Marpi_1872.
2) Geranyl diphosphate + Isopentenyl diphosphate <=> trans,trans-Farnesyl diphosphate. Geranyl diphosphate + Isopentenyl diphosphate <=> Diphosphate + trans,trans-Farnesyl diphosphate (R02003, EC 2.5.1.10). Catalysed by geranylgeranyl diphosphate synthase, type II: Marpi_1872.
3) trans,trans-Farnesyl diphosphate + Isopentenyl diphosphate <=> Geranylgeranyl diphosphate. trans,trans-Farnesyl diphosphate + Isopentenyl diphosphate <=> Diphosphate + Geranylgeranyl diphosphate (R02061, EC 2.5.1.29). Catalysed by geranylgeranyl diphosphate synthase, type II: Marpi_1872.

Further reactions:
- Acetyl-CoA <=> Acetoacetyl-CoA. 2 Acetyl-CoA <=> CoA + Acetoacetyl-CoA (R00238, EC 2.3.1.9). Catalysed by acetyl-CoA C-acetyltransferase: Marpi_0485.
- (S)-3-Methyl-2-oxopentanoic acid <=> L-Isoleucine. L-Isoleucine + 2-Oxoglutarate <=> (S)-3-Methyl-2-oxopentanoic acid + L-Glutamate (R02199, EC 2.6.1.42). Catalysed by branched-chain amino acid aminotransferase: Marpi_0263.
- Protoporphyrinogen IX <=> Protoporphyrin. Protoporphyrinogen IX + 3 Quinone <=> Protoporphyrin + 3 Hydroquinone (R09489, EC 1.3.5.3). Catalysed by menaquinone-dependent protoporphyrinogen oxidase: Marpi_2080.
- 2-Phosphoglycolate <=> Glycolate. 2-Phosphoglycolate + H2O <=> Glycolate + Orthophosphate (R01334, EC 3.1.3.18). Catalysed by phosphoglycolate phosphatase: Marpi_1041, Marpi_1400.
- Glyoxylate + L-Glutamate <=> 2-Oxoglutarate + Glycine. Glycine + 2-Oxoglutarate <=> Glyoxylate + L-Glutamate (R00372, EC 2.6.1.-). Catalysed by 2-aminoadipate transaminase: Marpi_0150.
- Glycine <=> L-Serine. 5,10-Methylenetetrahydrofolate + Glycine + H2O <=> Tetrahydrofolate + L-Serine (R00945, EC 2.1.2.1). Catalysed by glycine hydroxymethyltransferase: Marpi_0149.
- Hydroxypyruvate <=> D-Glycerate. D-Glycerate + NAD+ <=> Hydroxypyruvate + NADH + H+ (R01388, EC 1.1.1.26, 1.1.1.81). Catalysed by glyoxylate reductase: Marpi_2042; hydroxypyruvate reductase: Marpi_0549.
- Hydroxypyruvate <=> D-Glycerate. D-Glycerate + NADP+ <=> Hydroxypyruvate + NADPH + H+ (R01392, EC 1.1.1.81). Catalysed by hydroxypyruvate reductase: Marpi_0549.
- Glycine <=> Ammonia. Glycine + Tetrahydrofolate + NAD+ <=> 5,10-Methylenetetrahydrofolate + Ammonia + CO2 + NADH + H+ (R01221, EC 1.4.1.27). Catalysed by glycine cleavage system P protein (glycine dehydrogenase) subunit 1: Marpi_0141; glycine cleavage system P protein (glycine dehydrogenase) subunit 2: Marpi_0140; dihydrolipoyl dehydrogenase: Marpi_0024; glycine cleavage system T protein (aminomethyltransferase): Marpi_0143; glycine cleavage system H protein: Marpi_0142.
- D-Fructose 6-phosphate <=> D-Mannose 6-phosphate. D-Mannose 6-phosphate <=> D-Fructose 6-phosphate (R00772, EC 5.3.1.8). Catalysed by mannose-6-phosphate isomerase: Marpi_1726.
- D-Mannose 1-phosphate <=> GDP-mannose. GTP + D-Mannose 1-phosphate <=> Diphosphate + GDP-mannose (R00885, EC 2.7.7.13). Catalysed by mannose-1-phosphate guanylyltransferase: Marpi_1053.
- Anthraniloyl-CoA <=> 2-Methylquinolin-4-ol. Anthraniloyl-CoA + 2 Malonyl-CoA <=> 2-Methylquinolin-4-ol + 3 CO2 + 3 CoA (R12049, EC 2.3.1.-). Catalysed by acyl carrier protein: Marpi_0652, Marpi_0753.
- Indoleglycerol phosphate <=> Indole. Indoleglycerol phosphate <=> Indole + D-Glyceraldehyde 3-phosphate (R02340, EC 4.2.1.20). Catalysed by tryptophan synthase beta chain: Marpi_0289.
- L-Methionine <=> S-Adenosyl-L-methionine. Orthophosphate + Diphosphate + S-Adenosyl-L-methionine <=> ATP + L-Methionine + H2O (R00177, EC 2.5.1.6). Catalysed by S-adenosylmethionine synthetase: Marpi_1094.
- Acetyl-CoA + Oxaloacetate <=> Citrate. Citrate + CoA <=> Acetyl-CoA + H2O + Oxaloacetate (R00351, EC 2.3.3.1). Catalysed by citrate synthase: Marpi_1977.
- Ammonia <=> L-Glutamine. ATP + L-Glutamate + Ammonia <=> ADP + Orthophosphate + L-Glutamine (R00253, EC 6.3.1.2). Catalysed by glutamine synthetase: Marpi_1758, Marpi_1879.
- Carbamoyl phosphate <=> L-Citrulline. Carbamoyl phosphate + L-Ornithine <=> Orthophosphate + L-Citrulline (R01398, EC 2.1.3.3). Catalysed by ornithine carbamoyltransferase: Marpi_0677.
- Indoleglycerol phosphate <=> L-Tryptophan. L-Serine + Indoleglycerol phosphate <=> L-Tryptophan + D-Glyceraldehyde 3-phosphate + H2O (R02722, EC 4.2.1.20). Catalysed by tryptophan synthase beta chain: Marpi_0289.
- O-Phospho-L-homoserine <=> L-Threonine. O-Phospho-L-homoserine + H2O <=> L-Threonine + Orthophosphate (R01466, EC 4.2.3.1). Catalysed by threonine synthase: Marpi_1143.
- D-Glucose 1-phosphate <=> dTDP-glucose. dTTP + D-Glucose 1-phosphate <=> Diphosphate + dTDP-glucose (R02328, EC 2.7.7.24). Catalysed by glucose-1-phosphate thymidylyltransferase: Marpi_1880.
- Chorismate <=> Prephenate (R01715, EC 5.4.99.5). Catalysed by chorismate mutase: Marpi_2077.
- Phenylpyruvate <=> L-Phenylalanine. L-Phenylalanine + 2-Oxoglutarate <=> Phenylpyruvate + L-Glutamate (R00694, EC 2.6.1.1). Catalysed by aspartate aminotransferase: Marpi_0035, Marpi_1929.
- alpha-Isopropylmalate <=> 2-Isopropylmaleate. alpha-Isopropylmalate <=> 2-Isopropylmaleate + H2O (R03968, EC 4.2.1.33). Catalysed by 3-isopropylmalate/(R)-2-methylmalate dehydratase large subunit: Marpi_1976; 3-isopropylmalate/(R)-2-methylmalate dehydratase small subunit: Marpi_1975.
- (2R,3S)-3-Isopropylmalate <=> 2-Isopropylmaleate. (2R,3S)-3-Isopropylmalate <=> 2-Isopropylmaleate + H2O (R04001, EC 4.2.1.33). Catalysed by 3-isopropylmalate/(R)-2-methylmalate dehydratase large subunit: Marpi_1976; 3-isopropylmalate/(R)-2-methylmalate dehydratase small subunit: Marpi_1975.
- L-Ornithine <=> D-Ornithine (R00672, EC 5.1.1.12). Catalysed by ornithine racemase: Marpi_1370.
- O-Acetyl-L-serine + Hydrogen sulfide <=> L-Cysteine. O-Acetyl-L-serine + Hydrogen sulfide <=> L-Cysteine + Acetate (R00897, EC 2.5.1.47). Catalysed by cysteine synthase: Marpi_0959.
- trans,trans-Farnesyl diphosphate <=> di-trans,poly-cis-Undecaprenyl diphosphate. trans,trans-Farnesyl diphosphate + 8 Isopentenyl diphosphate <=> di-trans,poly-cis-Undecaprenyl diphosphate + 8 Diphosphate (R06447, EC 2.5.1.31). Catalysed by undecaprenyl diphosphate synthase: Marpi_0073.
- Acyl-carrier protein + Malonyl-CoA <=> Malonyl-[acyl-carrier protein]. Malonyl-CoA + Acyl-carrier protein <=> CoA + Malonyl-[acyl-carrier protein] (R01626, EC 2.3.1.39). Catalysed by [acyl-carrier-protein] S-malonyltransferase: Marpi_0048.
- cis-beta-D-Glucosyl-2-hydroxycinnamate <=> cis-2-Hydroxycinnamate. cis-beta-D-Glucosyl-2-hydroxycinnamate + H2O <=> cis-2-Hydroxycinnamate + D-Glucose (R04998, EC 3.2.1.21). Catalysed by beta-glucosidase: Marpi_0450.
- Malonyl-CoA <=> Dodecanoyl-[acyl-carrier protein]. Malonyl-CoA + Acetyl-CoA <=> Dodecanoyl-[acyl-carrier protein] (R11671). Catalysed by 3-oxoacyl-[acyl-carrier protein] reductase: Marpi_0090, Marpi_0484, Marpi_1864; [acyl-carrier-protein] S-malonyltransferase: Marpi_0048.
- L-Aspartate <=> Oxaloacetate. L-Aspartate + 2-Oxoglutarate <=> Oxaloacetate + L-Glutamate (R00355, EC 2.6.1.1). Catalysed by aspartate aminotransferase: Marpi_0035, Marpi_1929.
- Oxaloacetate <=> Phosphoenolpyruvate. ATP + Oxaloacetate <=> ADP + Phosphoenolpyruvate + CO2 (R00341, EC 4.1.1.49). Catalysed by phosphoenolpyruvate carboxykinase (ATP): Marpi_1348.
- Pyruvate <=> Phosphoenolpyruvate. ATP + Pyruvate <=> ADP + Phosphoenolpyruvate (R00200, EC 2.7.1.40). Catalysed by pyruvate kinase: Marpi_0146.
- Pyruvate <=> Acetyl-CoA. Pyruvate + CoA + NAD+ <=> Acetyl-CoA + CO2 + NADH + H+ (R00209, EC 1.2.1.104). Catalysed by dihydrolipoyl dehydrogenase: Marpi_0024.
- Pyruvate <=> Acetyl-CoA. 2 Reduced ferredoxin + Acetyl-CoA + CO2 + 2 H+ <=> 2 Oxidized ferredoxin + Pyruvate + CoA (R01196, EC 1.2.7.1, 1.2.7.11). Catalysed by pyruvate ferredoxin oxidoreductase alpha subunit: Marpi_1566; pyruvate ferredoxin oxidoreductase beta subunit: Marpi_1567; pyruvate ferredoxin oxidoreductase delta subunit: Marpi_1565; pyruvate ferredoxin oxidoreductase gamma subunit: Marpi_1564; 2-oxoglutarate/2-oxoacid ferredoxin oxidoreductase subunit alpha: Marpi_0156, Marpi_1697; 2-oxoglutarate/2-oxoacid ferredoxin oxidoreductase subunit beta: Marpi_0157, Marpi_1577.
- L-Tyrosine <=> 3-(4-Hydroxyphenyl)pyruvate. L-Tyrosine + 2-Oxoglutarate <=> 3-(4-Hydroxyphenyl)pyruvate + L-Glutamate (R00734, EC 2.6.1.1). Catalysed by aspartate aminotransferase: Marpi_0035, Marpi_1929.
- Dimethylallyl diphosphate <=> tRNA containing 6-isopentenyladenosine. Dimethylallyl diphosphate + tRNA adenine <=> Diphosphate + tRNA containing 6-isopentenyladenosine (R01122, EC 2.5.1.75). Catalysed by tRNA dimethylallyltransferase: Marpi_1090.
- Dimethylallyl diphosphate <=> 1-Hydroxy-2-methyl-2-butenyl 4-diphosphate. Dimethylallyl diphosphate + 2 Oxidized ferredoxin + H2O <=> 1-Hydroxy-2-methyl-2-butenyl 4-diphosphate + 2 Reduced ferredoxin + 2 H+ (R08210, EC 1.17.7.4). Catalysed by 4-hydroxy-3-methylbut-2-en-1-yl diphosphate reductase: Marpi_0666.
- 2-Oxoglutarate <=> Succinyl-CoA. 2 Reduced ferredoxin + Succinyl-CoA + CO2 + 2 H+ <=> 2 Oxidized ferredoxin + 2-Oxoglutarate + CoA (R01197, EC 1.2.7.11, 1.2.7.3). Catalysed by 2-oxoglutarate/2-oxoacid ferredoxin oxidoreductase subunit alpha: Marpi_0156, Marpi_1697; 2-oxoglutarate/2-oxoacid ferredoxin oxidoreductase subunit beta: Marpi_0157, Marpi_1577; 2-oxoglutarate ferredoxin oxidoreductase subunit delta: Marpi_0155, Marpi_1696; 2-oxoglutarate ferredoxin oxidoreductase subunit gamma: Marpi_0158, Marpi_1576.
- 2-Oxoglutarate <=> Succinyl-CoA. 2-Oxoglutarate + CoA + NAD+ <=> Succinyl-CoA + CO2 + NADH + H+ (R08549, EC 1.2.1.105). Catalysed by dihydrolipoyl dehydrogenase: Marpi_0024.
